NT5040 (franciscozorrilla/melanie_screen_GEMs): Fatty Acid Metabolism
Organism: an organism or community that the file does not name
4 reactions.
The model file names no subsystems; reactions are grouped by the subsystem or pathway that their identifiers have in BiGG, VMH, KEGG or MetaCyc, so a group may be only a fragment of its pathway.

1. FAO10
   ATP + 9 CoA + 7 FAD + 8 H2O + 8 NAD+ + Octadecenoate (n-C18:1) → 9 Acetyl-CoA + AMP + 7 FADH2 + 8 H+ + 8 NADH + Diphosphate  (cytosol)

2. FAO11
   ATP + 8 CoA + 6 FAD + 7 H2O + Hexadecenoate (n-C16:1) + 7 NAD+ → 8 Acetyl-CoA + AMP + 6 FADH2 + 7 H+ + 7 NADH + Diphosphate  (cytosol)

3. Fatty acid oxidation (n-C16:0)
   ATP + 8 CoA + 7 FAD + 7 H2O + Hexadecanoate (n-C16:0) + 7 NAD+ → 8 Acetyl-CoA + AMP + 7 FADH2 + 7 H+ + 7 NADH + Diphosphate  (cytosol)

4. Fatty acid oxidation (octadecanoate)
   ATP + 9 CoA + 8 FAD + 8 H2O + 8 NAD+ + Octadecanoate (n-C18:0) → 9 Acetyl-CoA + AMP + 8 FADH2 + 8 H+ + 8 NADH + Diphosphate  (cytosol)